MGYG000316505.gff (ParkinsonLab/ChickenGIT_modeling): peptidoglycan recycling I
Organism: an organism or community that the file does not name
4 reactions and 3 genes.

1. D-Glucosamine 1-phosphate 1,6-phosphomutase, EC 5.4.2.10
   D-Glucosamine1-phosphate <=> D-Glucosamine phosphate  (cytosol)
   Genes: MGYG000316505_1_44296_45624
   KEGG R02060; MetaNetX MNXR102526

2. Acetyl-CoA:D-glucosamine-1-phosphate N-acetyltransferase, EC 2.3.1.157
   Acetyl-CoA + D-Glucosamine1-phosphate => H+ + CoA + N-Acetyl-D-glucosamine1-phosphate  (cytosol)
   Genes: MGYG000316505_12_45877_47115

3. UTP:N-acetyl-alpha-D-glucosamine-1-phosphate uridylyltransferase, EC 2.7.7.23
   UTP + N-Acetyl-D-glucosamine1-phosphate <=> PPi + UDP-N-acetylglucosamine  (cytosol)
   Genes: MGYG000316505_12_45877_47115

4. Phosphoenolpyruvate:UDP-N-acetyl-D-glucosamine 1-carboxyvinyl-transferase, EC 2.5.1.7
   Phosphoenolpyruvate + UDP-N-acetylglucosamine => Phosphate + UDP-N-acetylglucosamine enolpyruvate  (cytosol)
   Genes: MGYG000316505_30_1954_2907
   KEGG R00660; MetaNetX MNXR105032

Genes: MGYG000316505_12_45877_47115, MGYG000316505_30_1954_2907, MGYG000316505_1_44296_45624